Cardiolipin Biosynthesis CL(22:6(4Z,7Z,10Z,13Z,16Z,19Z)/18:2(9Z,12Z)/22:5(4Z,7Z,10Z,13Z,16Z)/16:1(9Z)) (SMP0325813)

Organism: Mus musculus
Category: Metabolite Pathway / Metabolic

Summary
Cardiolipin (CL) is an important component of the inner mitochondrial membrane where it constitutes about 20% of the total lipid composition. It is essential for the optimal function of numerous enzymes that are involved in mitochondrial energy metabolism (Wikipedia). Cardiolipin biosynthesis occurs mainly in the mitochondria, but there also exists an alternative synthesis route for CDP-diacylglycerol that takes place in the endoplasmic reticulum. This second route may supplement this pathway. All membrane-localized enzymes are coloured dark green in the image. First, dihydroxyacetone phosphate (or glycerone phosphate) from glycolysis is used by the cytosolic enzyme glycerol-3-phosphate dehydrogenase [NAD(+)] to synthesize sn-glycerol 3-phosphate. Second, the mitochondrial outer membrane enzyme glycerol-3-phosphate acyltransferase esterifies an acyl-group to the sn-1 position of sn-glycerol 3-phosphate to form 1-acyl-sn-glycerol 3-phosphate (lysophosphatidic acid or LPA). Third, the enzyme 1-acyl-sn-glycerol-3-phosphate acyltransferase converts LPA into phosphatidic acid (PA or 1,2-diacyl-sn-glycerol 3-phosphate) by esterifying an acyl-group to the sn-2 position of the glycerol backbone. PA is then transferred to the inner mitochondrial membrane to continue cardiolipin synthesis. Fourth, magnesium-dependent phosphatidate cytidylyltransferase catalyzes the conversion of PA into CDP-diacylglycerol. Fifth, CDP-diacylglycerol--glycerol-3-phosphate 3-phosphatidyltransferase synthesizes phosphatidylglycerophosphate (PGP). Sixth, phosphatidylglycerophosphatase and protein-tyrosine phosphatase dephosphorylates PGP to form phosphatidylglycerol (PG). Last, cardiolipin synthase catalyzes the synthesis of cardiolipin by transferring a phosphatidyl group from a second CDP-diacylglycerol to PG. It requires a divalent metal cation cofactor.

References
PMID 3027100, PMID 3755721, PMID 3015943, PMID 1721057, PMID 16682971, PMID 16141072